552398.0 (lanl/friendlyNets): Riboflavin metabolism
Organism: Ruminococcaceae bacterium D16
9 reactions and 5 genes.
The model file names no subsystems; reactions are grouped by the subsystem or pathway that their identifiers have in BiGG, VMH, KEGG or MetaCyc, so a group may be only a fragment of its pathway.

- D-Ribulose5-phosphate => Formate + 3-4-dihydroxy-2-butanone4-phosphate + H+ in the cytosol. D-ribulose 5-phosphate formate-lyase (L-3,4-dihydroxybutan-2-one 4-phosphate-forming) (EC 4.1.99.12), encoded by EGJ47578.1.
- 4--1-D-Ribitylamino-5-aminouracil + 3-4-dihydroxy-2-butanone4-phosphate => 6-7-Dimethyl-8--1-D-ribityllumazine + 2 H2O + Phosphate + H+ in the cytosol. 5-amino-6-(D-ribitylamino)uracil butanedionetransferase (EC 2.5.1.78), encoded by EGJ47579.1.
- H+ + 2 6-7-Dimethyl-8--1-D-ribityllumazine => Riboflavin + 4--1-D-Ribitylamino-5-aminouracil in the cytosol. 6,7-Dimethyl-8-(1-D-ribityl)lumazine:6,7-dimethyl-8-(1-D-ribityl)lumazine 2,3-butanediyltransferase (EC 2.5.1.9), encoded by EGJ47577.1.
- Riboflavin + ATP => FMN + ADP + H+ in the cytosol. ATP:riboflavin 5'-phosphotransferase (EC 2.7.1.26), encoded by EGJ48328.1.
- ATP + FMN => FAD + PPi in the cytosol. ATP:FMN adenylyltransferase (EC 2.7.7.2), encoded by EGJ48328.1.
- GTP + 3 H2O => 2,5-Diamino-6-(5'-phosphoribosylamino)-4-pyrimidineone + PPi + Formate + 3 H+ in the cytosol. GTP 7,8-8,9-dihydrolase (diphosphate-forming) (EC 3.5.4.25), encoded by EGJ47578.1.
- H2O + H+ + 2,5-Diamino-6-(5'-phosphoribosylamino)-4-pyrimidineone => 5-Amino-6--5-phosphoribosylaminouracil + NH3 in the cytosol. 2,5-Diamino-6-hydroxy-4-(5-phosphoribosylamino)-pyrimidine 2-aminohydrolase (EC 3.5.4.26), encoded by EGJ47576.1.
- 5-Amino-6--5-phosphoribitylaminouracil + NADP <=> NADPH + H+ + 5-Amino-6--5-phosphoribosylaminouracil in the cytosol. 5-amino-6-(5-phosphoribitylamino)uracil:NADP+ 1'-oxidoreductase (EC 1.1.1.193), encoded by EGJ47576.1.
- 2,5-diamino-6-ribitylamino-4(3H)-pyrimidinone 5'-phosphate + H2O + H+ => NH3 + 5-Amino-6--5-phosphoribitylaminouracil in the cytosol. 2,5-diamino-6-ribitylamino-4(3H)-pyrimidinone 5'-phosphate deaminase (EC 3.5.4.-), encoded by EGJ47576.1.

Genes: EGJ47578.1, EGJ48328.1, EGJ47579.1, EGJ47577.1, EGJ47576.1